Pathway: Metabolic pathways - Pseudomonas pergaminensis (part 2 of 8)
KEGG pathway ppeg01100
Organism: Pseudomonas pergaminensis (Prokaryotes > Bacteria > other Gammaproteobacteria > Pseudomonas)
The steps and any description are KEGG's general ones. This genome's genes are matched to them by orthology.
Only part of this genome's gene assignments is listed here.

[Cobalamin biosynthesis, cobyrinate a,c-diamide => cobalamin (module M00122, complete in this genome)]
Alternative to steps 3-4: Adenosyl cobyrinate hexaamide <=> Adenosyl cobinamide phosphate. Adenosyl cobyrinate hexaamide + D-1-Aminopropan-2-ol O-phosphate + ATP <=> Adenosyl cobinamide phosphate + ADP + Orthophosphate (R06529, EC 6.3.1.10). Catalysed by cobalamin biosynthesis protein CobC: cobD; adenosylcobinamide-phosphate synthase: cbiB.
5. Adenosyl cobinamide phosphate <=> Adenosine-GDP-cobinamide. Adenosyl cobinamide phosphate + GTP <=> Adenosine-GDP-cobinamide + Diphosphate (R05222, EC 2.7.7.62). Catalysed by adenosylcobinamide kinase / adenosylcobinamide-phosphate guanylyltransferase: cobU.
6. New starting compound: Dimethylbenzimidazole <=> N1-(5-Phospho-alpha-D-ribosyl)-5,6-dimethylbenzimidazole. Nicotinate D-ribonucleotide + Dimethylbenzimidazole <=> Nicotinate + N1-(5-Phospho-alpha-D-ribosyl)-5,6-dimethylbenzimidazole + H+ (R04148, EC 2.4.2.21). Catalysed by nicotinate-nucleotide--dimethylbenzimidazole phosphoribosyltransferase: cobT (KUA23_21860).
7. N1-(5-Phospho-alpha-D-ribosyl)-5,6-dimethylbenzimidazole <=> alpha-Ribazole. N1-(5-Phospho-alpha-D-ribosyl)-5,6-dimethylbenzimidazole + H2O <=> alpha-Ribazole + Orthophosphate (R04594, EC 3.1.3.73). Catalysed by alpha-ribazole phosphatase: cobC (KUA23_21855).
8. Adenosine-GDP-cobinamide + alpha-Ribazole <=> Cobamide coenzyme. Cobamide coenzyme + GMP <=> Adenosine-GDP-cobinamide + alpha-Ribazole (R05223, EC 2.7.8.26). Catalysed by adenosylcobinamide-GDP ribazoletransferase: KUA23_21850.

[Lysine degradation, bacteria, L-lysine => glutarate => succinate/acetyl-CoA (module M00957, complete in this genome)]
1. L-Lysine <=> 5-Aminopentanamide. L-Lysine + Oxygen <=> 5-Aminopentanamide + CO2 + H2O (R00449, EC 1.13.12.2). Catalysed by lysine 2-monooxygenase: KUA23_27375.
2. 5-Aminopentanamide <=> 5-Aminopentanoate. 5-Aminopentanamide + H2O <=> 5-Aminopentanoate + Ammonia (R02273, EC 3.5.1.30). Catalysed by 5-aminopentanamidase: KUA23_27380.
3. 5-Aminopentanoate <=> 5-Oxopentanoate. 5-Aminopentanoate + 2-Oxoglutarate <=> 5-Oxopentanoate + L-Glutamate (R02274, EC 2.6.1.48). Catalysed by 4-aminobutyrate aminotransferase / (S)-3-amino-2-methylpropionate transaminase / 5-aminovalerate transaminase: KUA23_05815; 5-aminovalerate/4-aminobutyrate aminotransferase: gabT (KUA23_00940).
4. 5-Oxopentanoate <=> Glutarate. 5-Oxopentanoate + NAD+ + H2O <=> Glutarate + NADH + H+ (R02401, EC 1.2.1.20). Catalysed by succinate-semialdehyde dehydrogenase / glutarate-semialdehyde dehydrogenase: gabD (KUA23_00935), KUA23_13090, KUA23_13545, gabD (KUA23_14305).
5. Glutarate + 2-Oxoglutarate <=> (S)-2-Hydroxyglutarate + Succinate. Reaction R12216.
6. (S)-2-Hydroxyglutarate <=> 2-Oxoglutarate. Reaction R12217.
7. From the product of step 4: Glutarate <=> Glutaryl-CoA. Glutarate + Succinyl-CoA <=> Glutaryl-CoA + Succinate (R13035, EC 2.8.3.-). Catalysed by glutaryl-CoA transferase: KUA23_00575, KUA23_20965.
8. Glutaryl-CoA <=> Crotonoyl-CoA. Glutaryl-CoA + Electron-transferring flavoprotein <=> Crotonoyl-CoA + Reduced electron-transferring flavoprotein + CO2 (R02488, EC 1.3.8.6). Catalysed by glutaryl-CoA dehydrogenase: KUA23_00570.
9. Crotonoyl-CoA <=> (S)-3-Hydroxybutanoyl-CoA. Reaction R03026 (KUA23_15380, KUA23_20975, KUA23_22690, fadB), as in step 26 of module M00087.
10. (S)-3-Hydroxybutanoyl-CoA <=> Acetoacetyl-CoA. Reaction R01975 (KUA23_22690, fadB), as in step 27 of module M00087.
11. Acetoacetyl-CoA <=> Acetyl-CoA. Reaction R00238 (KUA23_03415, KUA23_10720, KUA23_15390, KUA23_16760, fadA, KUA23_21045), as in step 28 of module M00087.

[Methylcitrate cycle (module M00982, complete in this genome)]
1. Oxaloacetate + Propanoyl-CoA <=> 2-Methylcitrate. 2-Methylcitrate + CoA <=> Propanoyl-CoA + Oxaloacetate + H2O (R00931, EC 2.3.3.5). Catalysed by 2-methylcitrate synthase: prpC (KUA23_22575).
2. 2-Methylcitrate <=> 2-Methyl-trans-aconitate. 2-Methylcitrate <=> 2-Methyl-trans-aconitate + H2O (R11263, EC 4.2.1.117). Catalysed by 2-methylcitrate dehydratase (2-methyl-trans-aconitate forming): acnD (KUA23_22570).
3. 2-Methyl-trans-aconitate <=> (Z)-But-2-ene-1,2,3-tricarboxylate (R11264, EC 5.3.3.-). Catalysed by 2-methylaconitate isomerase: prpF (KUA23_22565).
Alternative to steps 2-3: 2-Methylcitrate <=> (Z)-But-2-ene-1,2,3-tricarboxylate. 2-Methylcitrate <=> (Z)-But-2-ene-1,2,3-tricarboxylate + H2O (R04424, EC 4.2.1.79). Catalysed by 2-methylcitrate dehydratase: prpD (KUA23_22555).
4. (Z)-But-2-ene-1,2,3-tricarboxylate <=> (2S,3R)-3-Hydroxybutane-1,2,3-tricarboxylate. (2S,3R)-3-Hydroxybutane-1,2,3-tricarboxylate <=> (Z)-But-2-ene-1,2,3-tricarboxylate + H2O (R04425, EC 4.2.1.99). Catalysed by aconitate hydratase 2 / 2-methylisocitrate dehydratase: acnB (KUA23_16580); aconitate hydratase A / 2-methylisocitrate dehydratase: acnA (KUA23_07815).
5. (2S,3R)-3-Hydroxybutane-1,2,3-tricarboxylate <=> Succinate. (2S,3R)-3-Hydroxybutane-1,2,3-tricarboxylate <=> Pyruvate + Succinate (R00409, EC 4.1.3.30). Catalysed by isocitrate/methylisocitrate lyase: aceA (KUA23_18015); methylisocitrate lyase: prpB (KUA23_22580).
6. Succinate <=> Fumarate. Quinone + Succinate <=> Hydroquinone + Fumarate (R02164, EC 1.3.5.1). Catalysed by succinate dehydrogenase flavoprotein subunit: sdhA (KUA23_09395); succinate dehydrogenase iron-sulfur subunit: KUA23_09400; succinate dehydrogenase cytochrome b subunit: sdhC (KUA23_09385); succinate dehydrogenase membrane anchor subunit: sdhD (KUA23_09390).
7. Fumarate <=> (S)-Malate. (S)-Malate <=> Fumarate + H2O (R01082, EC 4.2.1.2). Catalysed by fumarate hydratase, class I: KUA23_24305; fumarate hydratase, class II: KUA23_04605, KUA23_11500, KUA23_21035.
8. (S)-Malate <=> Oxaloacetate. (S)-Malate + Quinone <=> Oxaloacetate + Hydroquinone (R00361, EC 1.1.5.4). Catalysed by malate dehydrogenase (quinone): mqo (KUA23_04755), mqo (KUA23_08340).

[Deoxyribonucleotide biosynthesis, ADP/GDP/CDP/UDP => dATP/dGTP/dCTP/dUTP (module M00053, complete in this genome)]
1. ADP <=> dADP. dADP + Thioredoxin disulfide + H2O <=> Thioredoxin + ADP (R02017, EC 1.17.4.1). Catalysed by ribonucleoside-diphosphate reductase alpha chain: KUA23_23010; ribonucleoside-diphosphate reductase beta chain: KUA23_13075, KUA23_23330.
2. dADP <=> dATP. ATP + dADP <=> ADP + dATP (R01137, EC 2.7.4.6). Catalysed by nucleoside-diphosphate kinase: ndk (KUA23_24825).
3. New starting compound: GDP <=> dGDP. dGDP + Thioredoxin disulfide + H2O <=> GDP + Thioredoxin (R02019, EC 1.17.4.1). Catalysed by ribonucleoside-diphosphate reductase alpha chain: KUA23_23010; ribonucleoside-diphosphate reductase beta chain: KUA23_13075, KUA23_23330.
4. dGDP <=> dGTP. ATP + dGDP <=> ADP + dGTP (R01857, EC 2.7.4.6). Catalysed by nucleoside-diphosphate kinase: ndk.
5. New starting compound: CDP <=> dCDP. dCDP + Thioredoxin disulfide + H2O <=> Thioredoxin + CDP (R02024, EC 1.17.4.1). Catalysed by ribonucleoside-diphosphate reductase alpha chain: KUA23_23010; ribonucleoside-diphosphate reductase beta chain: KUA23_13075, KUA23_23330.
6. dCDP <=> dCTP. ATP + dCDP <=> ADP + dCTP (R02326, EC 2.7.4.6). Catalysed by nucleoside-diphosphate kinase: ndk.
7. New starting compound: UDP <=> dUDP. dUDP + Thioredoxin disulfide + H2O <=> Thioredoxin + UDP (R02018, EC 1.17.4.1). Catalysed by ribonucleoside-diphosphate reductase alpha chain: KUA23_23010; ribonucleoside-diphosphate reductase beta chain: KUA23_13075, KUA23_23330.
8. dUDP <=> dUTP. ATP + dUDP <=> ADP + dUTP (R02331, EC 2.7.4.6). Catalysed by nucleoside-diphosphate kinase: ndk.

[Ubiquinone biosynthesis, prokaryotes, chorismate (+ polyprenyl-PP) => ubiquinol (module M00117, complete in this genome)]
1. Chorismate <=> 4-Hydroxybenzoate. 4-Hydroxybenzoate + Pyruvate <=> Chorismate (R01302, EC 4.1.3.40). Catalysed by chorismate lyase: KUA23_29520.
2. 4-Hydroxybenzoate + all-trans-Polyprenyl diphosphate <=> 4-Hydroxy-3-polyprenylbenzoate. all-trans-Polyprenyl diphosphate + 4-Hydroxybenzoate <=> 4-Hydroxy-3-polyprenylbenzoate + Diphosphate (R05000, EC 2.5.1.39). Catalysed by 4-hydroxybenzoate polyprenyltransferase: ubiA (KUA23_29525).
3. 4-Hydroxy-3-polyprenylbenzoate <=> 2-Polyprenylphenol. 2-Polyprenylphenol + CO2 <=> 4-Hydroxy-3-polyprenylbenzoate (R04985, EC 4.1.1.98). Catalysed by 4-hydroxy-3-polyprenylbenzoate decarboxylase: ubiD (KUA23_28865); flavin prenyltransferase: ubiX (KUA23_26490).
4. 2-Polyprenylphenol <=> 2-Polyprenyl-6-hydroxyphenol. Reaction R08768.
5. 2-Polyprenyl-6-hydroxyphenol <=> 2-Polyprenyl-6-methoxyphenol. 2-Polyprenyl-6-hydroxyphenol + S-Adenosyl-L-methionine <=> 2-Polyprenyl-6-methoxyphenol + S-Adenosyl-L-homocysteine (R08769, EC 2.1.1.222). Catalysed by 2-polyprenyl-6-hydroxyphenyl methylase / 3-demethylubiquinone-9 3-methyltransferase: ubiG (KUA23_08480).
6. 2-Polyprenyl-6-methoxyphenol <=> 2-Methoxy-6-all-trans-polyprenyl-1,4-benzoquinol. 2-Polyprenyl-6-methoxyphenol + Oxygen <=> 2-Methoxy-6-all-trans-polyprenyl-1,4-benzoquinol + H2O (R12658, EC 1.14.13.-). Catalysed by 2-octaprenyl-6-methoxyphenol hydroxylase: ubiH (KUA23_28770).
7. 2-Methoxy-6-all-trans-polyprenyl-1,4-benzoquinol <=> 5-Methoxy-2-methyl-3-(all-trans-polyprenyl)benzene-1,4-diol. S-Adenosyl-L-methionine + 2-Methoxy-6-all-trans-polyprenyl-1,4-benzoquinol <=> S-Adenosyl-L-homocysteine + 5-Methoxy-2-methyl-3-(all-trans-polyprenyl)benzene-1,4-diol (R09737, EC 2.1.1.201). Catalysed by demethylmenaquinone methyltransferase / 2-methoxy-6-polyprenyl-1,4-benzoquinol methylase: ubiE (KUA23_01955).
8. 5-Methoxy-2-methyl-3-(all-trans-polyprenyl)benzene-1,4-diol <=> 3-Demethylubiquinol. 5-Methoxy-2-methyl-3-(all-trans-polyprenyl)benzene-1,4-diol + Reduced acceptor + Oxygen <=> 3-Demethylubiquinol + Acceptor + H2O (R12067, EC 1.14.99.60). Catalysed by 3-demethoxyubiquinol 3-hydroxylase: coq7 (KUA23_27155).
9. 3-Demethylubiquinol <=> Ubiquinol. S-Adenosyl-L-methionine + 3-Demethylubiquinol <=> S-Adenosyl-L-homocysteine + Ubiquinol (R12657, EC 2.1.1.64). Catalysed by 2-polyprenyl-6-hydroxyphenyl methylase / 3-demethylubiquinone-9 3-methyltransferase: ubiG.

[Siroheme biosynthesis, glutamyl-tRNA => siroheme (module M00846, complete in this genome)]
1. L-Glutamyl-tRNA(Glu) <=> (S)-4-Amino-5-oxopentanoate. Reaction R04109 (hemA), as in step 2 of module M00121.
2. (S)-4-Amino-5-oxopentanoate <=> 5-Aminolevulinate. Reaction R02272 (hemL), as in step 3 of module M00121.
3. 5-Aminolevulinate <=> Porphobilinogen. Reaction R00036 (hemB), as in step 4 of module M00121.
4. Porphobilinogen <=> Hydroxymethylbilane. Reaction R00084 (hemC), as in step 5 of module M00121.
5. Hydroxymethylbilane <=> Uroporphyrinogen III. Reaction R03165 (KUA23_30330), as in step 6 of module M00121.
6. Uroporphyrinogen III <=> Precorrin 2. 2 S-Adenosyl-L-methionine + Uroporphyrinogen III <=> 2 S-Adenosyl-L-homocysteine + Precorrin 2 (R03194, EC 2.1.1.107). Catalysed by uroporphyrin-III C-methyltransferase / precorrin-2 dehydrogenase / sirohydrochlorin ferrochelatase: cysG (KUA23_17910); uroporphyrin-III C-methyltransferase: cobA (KUA23_22475); uroporphyrin-III C-methyltransferase: KUA23_30325.
7. Precorrin 2 <=> Sirohydrochlorin. Precorrin 2 + NAD+ <=> Sirohydrochlorin + NADH + H+ (R03947, EC 1.3.1.76). Catalysed by uroporphyrin-III C-methyltransferase / precorrin-2 dehydrogenase / sirohydrochlorin ferrochelatase: cysG.
8. Sirohydrochlorin <=> Siroheme. Siroheme + 2 H+ <=> Fe2+ + Sirohydrochlorin (R02864, EC 4.99.1.4). Catalysed by uroporphyrin-III C-methyltransferase / precorrin-2 dehydrogenase / sirohydrochlorin ferrochelatase: cysG.

[PreQ1 biosynthesis, GTP => 7-Aminomethyl-7-deazaguanine (module M00988, complete in this genome)]
1. GTP <=> Formamidopyrimidine nucleoside triphosphate. GTP + H2O <=> Formamidopyrimidine nucleoside triphosphate (R00428, EC 3.5.4.16). Catalysed by GTP cyclohydrolase IA: folE (KUA23_21180), folE (KUA23_25165); GTP cyclohydrolase IB: folE2 (KUA23_29805).
2. Formamidopyrimidine nucleoside triphosphate <=> 2,5-Diaminopyrimidine nucleoside triphosphate. Formamidopyrimidine nucleoside triphosphate + H2O <=> 2,5-Diaminopyrimidine nucleoside triphosphate + Formate (R05046, EC 3.5.4.16). Catalysed by GTP cyclohydrolase IA: folE; GTP cyclohydrolase IB: folE2.
3. 2,5-Diaminopyrimidine nucleoside triphosphate <=> 2,5-Diamino-6-(5'-triphosphoryl-3',4'-trihydroxy-2'-oxopentyl)-amino-4-oxopyrimidine (R05048, EC 3.5.4.16). Catalysed by GTP cyclohydrolase IA: folE; GTP cyclohydrolase IB: folE2.
4. 2,5-Diamino-6-(5'-triphosphoryl-3',4'-trihydroxy-2'-oxopentyl)-amino-4-oxopyrimidine <=> 7,8-Dihydroneopterin 3'-triphosphate. 7,8-Dihydroneopterin 3'-triphosphate + H2O <=> 2,5-Diamino-6-(5'-triphosphoryl-3',4'-trihydroxy-2'-oxopentyl)-amino-4-oxopyrimidine (R04639, EC 3.5.4.16). Catalysed by GTP cyclohydrolase IA: folE; GTP cyclohydrolase IB: folE2.
5. 7,8-Dihydroneopterin 3'-triphosphate <=> 6-Carboxy-5,6,7,8-tetrahydropterin. 7,8-Dihydroneopterin 3'-triphosphate + H2O <=> 6-Carboxy-5,6,7,8-tetrahydropterin + Acetaldehyde + Triphosphate (R09959, EC 4.1.2.50). Catalysed by 6-pyruvoyltetrahydropterin/6-carboxytetrahydropterin synthase: queD (KUA23_10400).
6. 6-Carboxy-5,6,7,8-tetrahydropterin <=> 7-Carboxy-7-carbaguanine. 6-Carboxy-5,6,7,8-tetrahydropterin <=> 7-Carboxy-7-carbaguanine + Ammonia (R10002, EC 4.3.99.3). Catalysed by 7-carboxy-7-deazaguanine synthase: queE (KUA23_24075).
7. 7-Carboxy-7-carbaguanine <=> 7-Cyano-7-carbaguanine. 2 ATP + Ammonia + 7-Carboxy-7-carbaguanine <=> 2 AMP + 2 Diphosphate + 7-Cyano-7-carbaguanine (R09978, EC 6.3.4.20). Catalysed by 7-cyano-7-deazaguanine synthase: queC (KUA23_24070).
8. 7-Cyano-7-carbaguanine <=> 7-Aminomethyl-7-carbaguanine. 7-Aminomethyl-7-carbaguanine + 2 NADP+ <=> 7-Cyano-7-carbaguanine + 2 NADPH + 2 H+ (R07605, EC 1.7.1.13). Catalysed by 7-cyano-7-deazaguanine reductase: queF (KUA23_07990).

[Histidine biosynthesis, PRPP => histidine (module M00026, complete in this genome)]
1. 5-Phospho-alpha-D-ribose 1-diphosphate <=> 1-(5-Phospho-D-ribosyl)-ATP. 1-(5-Phospho-D-ribosyl)-ATP + Diphosphate <=> ATP + 5-Phospho-alpha-D-ribose 1-diphosphate (R01071, EC 2.4.2.17). Catalysed by ATP phosphoribosyltransferase: hisG (KUA23_04710).
2. 1-(5-Phospho-D-ribosyl)-ATP <=> Phosphoribosyl-AMP. Reaction R04035.
3. Phosphoribosyl-AMP <=> 5-(5-Phospho-D-ribosylaminoformimino)-1-(5-phosphoribosyl)-imidazole-4-carboxamide. Phosphoribosyl-AMP + H2O <=> 5-(5-Phospho-D-ribosylaminoformimino)-1-(5-phosphoribosyl)-imidazole-4-carboxamide (R04037, EC 3.5.4.19). Catalysed by phosphoribosyl-AMP cyclohydrolase: hisI (KUA23_01940), hisI (KUA23_29825).
4. 5-(5-Phospho-D-ribosylaminoformimino)-1-(5-phosphoribosyl)-imidazole-4-carboxamide <=> N-(5'-Phospho-D-1'-ribulosylformimino)-5-amino-1-(5''-phospho-D-ribosyl)-4-imidazolecarboxamide (R04640, EC 5.3.1.16). Catalysed by phosphoribosylformimino-5-aminoimidazole carboxamide ribotide isomerase: hisA (KUA23_01660).
5. N-(5'-Phospho-D-1'-ribulosylformimino)-5-amino-1-(5''-phospho-D-ribosyl)-4-imidazolecarboxamide <=> D-erythro-1-(Imidazol-4-yl)glycerol 3-phosphate. N-(5'-Phospho-D-1'-ribulosylformimino)-5-amino-1-(5''-phospho-D-ribosyl)-4-imidazolecarboxamide + L-Glutamine <=> D-erythro-1-(Imidazol-4-yl)glycerol 3-phosphate + 1-(5'-Phosphoribosyl)-5-amino-4-imidazolecarboxamide + L-Glutamate (R04558, EC 4.3.2.10). Catalysed by imidazole glycerol-phosphate synthase subunit HisF: hisF (KUA23_01665); imidazole glycerol-phosphate synthase subunit HisH: hisH (KUA23_01650).
6. D-erythro-1-(Imidazol-4-yl)glycerol 3-phosphate <=> 3-(Imidazol-4-yl)-2-oxopropyl phosphate. D-erythro-1-(Imidazol-4-yl)glycerol 3-phosphate <=> 3-(Imidazol-4-yl)-2-oxopropyl phosphate + H2O (R03457, EC 4.2.1.19). Catalysed by imidazoleglycerol-phosphate dehydratase: hisB (KUA23_01645).
7. 3-(Imidazol-4-yl)-2-oxopropyl phosphate <=> L-Histidinol phosphate. Reaction R03243.
8. L-Histidinol phosphate <=> L-Histidinol. Reaction R03013.
9. L-Histidinol <=> L-Histidinal. L-Histidinol + NAD+ <=> L-Histidinal + NADH + H+ (R03012, EC 1.1.1.23). Catalysed by histidinol dehydrogenase: hisD (KUA23_04715).
10. L-Histidinal <=> L-Histidine. L-Histidinal + H2O + NAD+ <=> L-Histidine + NADH + H+ (R01163, EC 1.1.1.23). Catalysed by histidinol dehydrogenase: hisD.

[Citrate cycle, first carbon oxidation, oxaloacetate => 2-oxoglutarate (module M00010, complete in this genome)]
1. Oxaloacetate + Acetyl-CoA <=> Citrate. Citrate + CoA <=> Acetyl-CoA + H2O + Oxaloacetate (R00351, EC 2.3.3.1, 2.3.3.5). Catalysed by citrate synthase: gltA (KUA23_09380); 2-methylcitrate synthase: prpC.
2. Citrate <=> Isocitrate. Citrate <=> cis-Aconitate + H2O (R01325, EC 4.2.1.3). Catalysed by aconitate hydratase 2 / 2-methylisocitrate dehydratase: acnB; aconitate hydratase A / 2-methylisocitrate dehydratase: acnA. Then: Isocitrate <=> cis-Aconitate + H2O (R01900, EC 4.2.1.3). Catalysed by aconitate hydratase 2 / 2-methylisocitrate dehydratase: acnB; aconitate hydratase A / 2-methylisocitrate dehydratase: acnA. Alternatively: Citrate <=> Isocitrate (R01324, EC 4.2.1.3). Catalysed by aconitate hydratase 2 / 2-methylisocitrate dehydratase: acnB; aconitate hydratase A / 2-methylisocitrate dehydratase: acnA.
3. Isocitrate <=> 2-Oxoglutarate. Isocitrate + NADP+ <=> Oxalosuccinate + NADPH + H+ (R01899, EC 1.1.1.42). Catalysed by isocitrate dehydrogenase: icd (KUA23_17970). Then: Oxalosuccinate <=> 2-Oxoglutarate + CO2 (R00268, EC 1.1.1.42). Catalysed by isocitrate dehydrogenase: icd. Alternatively: Isocitrate + NADP+ <=> 2-Oxoglutarate + CO2 + NADPH + H+ (R00267, EC 1.1.1.42). Catalysed by isocitrate dehydrogenase: icd.

[Gluconeogenesis, oxaloacetate => fructose-6P (module M00003, complete in this genome)]
1. Oxaloacetate <=> Phosphoenolpyruvate. ATP + Oxaloacetate <=> ADP + Phosphoenolpyruvate + CO2 (R00341, EC 4.1.1.49). Catalysed by phosphoenolpyruvate carboxykinase (ATP): KUA23_01280.
2. Phosphoenolpyruvate <=> 2-Phospho-D-glycerate. 2-Phospho-D-glycerate <=> Phosphoenolpyruvate + H2O (R00658, EC 4.2.1.11). Catalysed by enolase 1/2/3: eno (KUA23_06530).
3. 2-Phospho-D-glycerate <=> 3-Phospho-D-glycerate (R01518, EC 5.4.2.12). Catalysed by 2,3-bisphosphoglycerate-independent phosphoglycerate mutase: gpmI (KUA23_01690).
4. 3-Phospho-D-glycerate <=> 3-Phospho-D-glyceroyl phosphate. ATP + 3-Phospho-D-glycerate <=> ADP + 3-Phospho-D-glyceroyl phosphate (R01512, EC 2.7.2.3). Catalysed by phosphoglycerate kinase: KUA23_27915.
5. 3-Phospho-D-glyceroyl phosphate <=> D-Glyceraldehyde 3-phosphate. D-Glyceraldehyde 3-phosphate + Orthophosphate + NAD+ <=> 3-Phospho-D-glyceroyl phosphate + NADH + H+ (R01061, EC 1.2.1.12). Catalysed by glyceraldehyde 3-phosphate dehydrogenase (phosphorylating): KUA23_07935.
6. D-Glyceraldehyde 3-phosphate <=> Glycerone phosphate (R01015, EC 5.3.1.1). Catalysed by triosephosphate isomerase (TIM): tpiA (KUA23_25685).
7. Glycerone phosphate + D-Glyceraldehyde 3-phosphate <=> D-Fructose 1,6-bisphosphate. D-Fructose 1,6-bisphosphate <=> Glycerone phosphate + D-Glyceraldehyde 3-phosphate (R01068, EC 4.1.2.13). Catalysed by fructose-bisphosphate aldolase, class II: fba (KUA23_27900).
8. D-Fructose 1,6-bisphosphate <=> D-Fructose 6-phosphate. Reaction R00762.

[Pyridoxal phosphate biosynthesis, erythrose-4P => pyridoxal-P (module M00124, complete in this genome)]
1. D-Erythrose 4-phosphate <=> 4-Phospho-D-erythronate. D-Erythrose 4-phosphate + NAD+ + H2O <=> 4-Phospho-D-erythronate + NADH + H+ (R01825, EC 1.2.1.72). Catalysed by D-erythrose 4-phosphate dehydrogenase: epd (KUA23_27920).
2. 4-Phospho-D-erythronate <=> 2-Oxo-3-hydroxy-4-phosphobutanoate. 4-Phospho-D-erythronate + NAD+ <=> 2-Oxo-3-hydroxy-4-phosphobutanoate + NADH + H+ (R04210, EC 1.1.1.290). Catalysed by erythronate-4-phosphate dehydrogenase: pdxB (KUA23_07835).
3. 2-Oxo-3-hydroxy-4-phosphobutanoate <=> O-Phospho-4-hydroxy-L-threonine. O-Phospho-4-hydroxy-L-threonine + 2-Oxoglutarate <=> 2-Oxo-3-hydroxy-4-phosphobutanoate + L-Glutamate (R05085, EC 2.6.1.52). Catalysed by phosphoserine aminotransferase: serC (KUA23_08500).
4. O-Phospho-4-hydroxy-L-threonine <=> 2-Amino-3-oxo-4-phosphonooxybutyrate. O-Phospho-4-hydroxy-L-threonine + NAD+ <=> 2-Amino-3-oxo-4-phosphonooxybutyrate + NADH + H+ (R05681, EC 1.1.1.262). Catalysed by 4-hydroxythreonine-4-phosphate dehydrogenase: pdxA (KUA23_27270).
5. 2-Amino-3-oxo-4-phosphonooxybutyrate <=> 3-Amino-2-oxopropyl phosphate. 2-Amino-3-oxo-4-phosphonooxybutyrate <=> 3-Amino-2-oxopropyl phosphate + CO2 (R07406, EC 1.1.1.262). Catalysed by 4-hydroxythreonine-4-phosphate dehydrogenase: pdxA.
6. 3-Amino-2-oxopropyl phosphate <=> Pyridoxine phosphate. 3-Amino-2-oxopropyl phosphate + 1-Deoxy-D-xylulose 5-phosphate <=> Pyridoxine phosphate + Orthophosphate + 2 H2O (R05838, EC 2.6.99.2). Catalysed by pyridoxine 5-phosphate synthase: pdxJ (KUA23_05535).
7. Pyridoxine phosphate <=> Pyridoxal phosphate. Pyridoxine phosphate + Oxygen <=> Hydrogen peroxide + Pyridoxal phosphate (R00278, EC 1.4.3.5). Catalysed by pyridoxamine 5'-phosphate oxidase: pdxH (KUA23_06750), pdxH (KUA23_17205).

[Betaine degradation, bacteria, betaine => pyruvate (module M00975, complete in this genome)]
1. Betaine <=> N,N-Dimethylglycine. Betaine + NADH + H+ + Oxygen <=> N,N-Dimethylglycine + NAD+ + Formaldehyde + H2O (R13016, EC 1.14.13.251). Catalysed by glycine betaine monooxygenase A: gbcA (KUA23_27680); glycine betaine monooxygenase B: gbcB (KUA23_27675).
2. N,N-Dimethylglycine <=> Sarcosine. N,N-Dimethylglycine + 2 Oxidized ferredoxin + H2O <=> Sarcosine + Formaldehyde + 2 Reduced ferredoxin + 2 H+ (R13028, EC 1.5.7.3). Catalysed by N,N-dimethylglycine/sarcosine dehydrogenase: dgcA (KUA23_27700); N,N-dimethylglycine/sarcosine dehydrogenase ferredoxin subunit: dgcB (KUA23_27695); N,N-dimethylglycine/sarcosine catabolism electron transfer flavoprotein subunit alpha: KUA23_27690; N,N-dimethylglycine/sarcosine catabolism electron transfer flavoprotein subunit beta: KUA23_27685.
3. Sarcosine <=> Glycine. Sarcosine + H2O + Oxygen <=> Glycine + Formaldehyde + Hydrogen peroxide (R00610, EC 1.5.3.1). Catalysed by sarcosine oxidase, subunit alpha: KUA23_27640; sarcosine oxidase, subunit beta: KUA23_27650; sarcosine oxidase, subunit delta: KUA23_27645; sarcosine oxidase, subunit gamma: soxG (KUA23_27635). Alternatively: Sarcosine + Tetrahydrofolate + Oxygen <=> Glycine + 5,10-Methylenetetrahydrofolate + Hydrogen peroxide (R12967, EC 1.5.3.24). Catalysed by sarcosine oxidase, subunit alpha: KUA23_27640; sarcosine oxidase, subunit beta: KUA23_27650; sarcosine oxidase, subunit delta: KUA23_27645; sarcosine oxidase, subunit gamma: soxG. Alternatively: Sarcosine + 2 Oxidized ferredoxin + H2O <=> Glycine + Formaldehyde + 2 Reduced ferredoxin + 2 H+ (R13029, EC 1.5.7.3). Catalysed by N,N-dimethylglycine/sarcosine dehydrogenase: dgcA; N,N-dimethylglycine/sarcosine dehydrogenase ferredoxin subunit: dgcB; N,N-dimethylglycine/sarcosine catabolism electron transfer flavoprotein subunit alpha: KUA23_27690; N,N-dimethylglycine/sarcosine catabolism electron transfer flavoprotein subunit beta: KUA23_27685.
4. Glycine <=> L-Serine. 5,10-Methylenetetrahydrofolate + Glycine + H2O <=> Tetrahydrofolate + L-Serine (R00945, EC 2.1.2.1). Catalysed by glycine hydroxymethyltransferase: glyA (KUA23_25980), glyA (KUA23_27655).
5. L-Serine <=> Pyruvate. L-Serine <=> Pyruvate + Ammonia (R00220, EC 4.3.1.17, 4.3.1.19). Catalysed by L-serine dehydratase: KUA23_05395, KUA23_24035, KUA23_27770; threonine dehydratase: ilvA (KUA23_12830), ilvA (KUA23_28490).

[UDP-MurNAc biosynthesis, Fru-6P => UDP-MurNAc (module M00995, complete in this genome)]
1. D-Fructose 6-phosphate <=> D-Glucosamine 6-phosphate. L-Glutamine + D-Fructose 6-phosphate <=> L-Glutamate + D-Glucosamine 6-phosphate (R00768, EC 2.6.1.16). Catalysed by glutamine---fructose-6-phosphate transaminase (isomerizing): KUA23_24660, glmS (KUA23_29945).
2. D-Glucosamine 6-phosphate <=> alpha-D-Glucosamine 1-phosphate. alpha-D-Glucosamine 1-phosphate <=> D-Glucosamine 6-phosphate (R02060, EC 5.4.2.10). Catalysed by phosphoglucosamine mutase: glmM (KUA23_25690).
3. alpha-D-Glucosamine 1-phosphate <=> N-Acetyl-alpha-D-glucosamine 1-phosphate. Acetyl-CoA + alpha-D-Glucosamine 1-phosphate <=> CoA + N-Acetyl-alpha-D-glucosamine 1-phosphate (R05332, EC 2.3.1.157). Catalysed by bifunctional UDP-N-acetylglucosamine pyrophosphorylase / glucosamine-1-phosphate N-acetyltransferase: glmU (KUA23_29955); glucosamine-1-phosphate N-acetyltransferase: KUA23_13370.
4. N-Acetyl-alpha-D-glucosamine 1-phosphate <=> UDP-N-acetyl-alpha-D-glucosamine. UTP + N-Acetyl-alpha-D-glucosamine 1-phosphate <=> Diphosphate + UDP-N-acetyl-alpha-D-glucosamine (R00416, EC 2.7.7.23). Catalysed by bifunctional UDP-N-acetylglucosamine pyrophosphorylase / glucosamine-1-phosphate N-acetyltransferase: glmU.
5. UDP-N-acetyl-alpha-D-glucosamine <=> UDP-N-acetyl-3-(1-carboxyvinyl)-D-glucosamine. Phosphoenolpyruvate + UDP-N-acetyl-alpha-D-glucosamine <=> UDP-N-acetyl-3-(1-carboxyvinyl)-D-glucosamine + Orthophosphate (R00660, EC 2.5.1.7). Catalysed by UDP-N-acetylglucosamine 1-carboxyvinyltransferase: murA (KUA23_04705).
6. UDP-N-acetyl-3-(1-carboxyvinyl)-D-glucosamine <=> UDP-N-acetylmuramate. UDP-N-acetylmuramate + NAD+ <=> UDP-N-acetyl-3-(1-carboxyvinyl)-D-glucosamine + NADH + H+ (R03191, EC 1.3.1.98). Catalysed by UDP-N-acetylmuramate dehydrogenase: murB (KUA23_17760). Alternatively: UDP-N-acetylmuramate + NADP+ <=> UDP-N-acetyl-3-(1-carboxyvinyl)-D-glucosamine + NADPH + H+ (R03192, EC 1.3.1.98). Catalysed by UDP-N-acetylmuramate dehydrogenase: murB.

[Shikimate pathway, phosphoenolpyruvate + erythrose-4P => chorismate (module M00022, complete in this genome)]
1. Phosphoenolpyruvate + D-Erythrose 4-phosphate <=> 2-Dehydro-3-deoxy-D-arabino-heptonate 7-phosphate. Phosphoenolpyruvate + D-Erythrose 4-phosphate + H2O <=> 2-Dehydro-3-deoxy-D-arabino-heptonate 7-phosphate + Orthophosphate (R01826, EC 2.5.1.54). Catalysed by 3-deoxy-7-phosphoheptulonate synthase: KUA23_08965, KUA23_18670, KUA23_18835.
2. 2-Dehydro-3-deoxy-D-arabino-heptonate 7-phosphate <=> 3-Dehydroquinate. 2-Dehydro-3-deoxy-D-arabino-heptonate 7-phosphate <=> 3-Dehydroquinate + Orthophosphate (R03083, EC 4.2.3.4). Catalysed by 3-dehydroquinate synthase: aroB (KUA23_02115).
3. 3-Dehydroquinate <=> 3-Dehydroshikimate. 3-Dehydroquinate <=> 3-Dehydroshikimate + H2O (R03084, EC 4.2.1.10). Catalysed by 3-dehydroquinate dehydratase II: KUA23_20745.
4. 3-Dehydroshikimate <=> Shikimate. Reaction R02413.
5. Shikimate <=> Shikimate 3-phosphate. ATP + Shikimate <=> ADP + Shikimate 3-phosphate (R02412, EC 2.7.1.71). Catalysed by shikimate kinase: aroK (KUA23_02110).
6. Shikimate 3-phosphate <=> 5-O-(1-Carboxyvinyl)-3-phosphoshikimate. Phosphoenolpyruvate + Shikimate 3-phosphate <=> Orthophosphate + 5-O-(1-Carboxyvinyl)-3-phosphoshikimate (R03460, EC 2.5.1.19). Catalysed by 3-phosphoshikimate 1-carboxyvinyltransferase: aroA (KUA23_13025).
7. 5-O-(1-Carboxyvinyl)-3-phosphoshikimate <=> Chorismate. 5-O-(1-Carboxyvinyl)-3-phosphoshikimate <=> Chorismate + Orthophosphate (R01714, EC 4.2.3.5). Catalysed by chorismate synthase: aroC (KUA23_21145).

[Riboflavin biosynthesis, plants and bacteria, GTP => riboflavin/FMN/FAD (module M00125, complete in this genome)]
1. GTP <=> 2,5-Diamino-6-(5-phospho-D-ribosylamino)pyrimidin-4(3H)-one. GTP + 4 H2O <=> Formate + 2,5-Diamino-6-(5-phospho-D-ribosylamino)pyrimidin-4(3H)-one + 2 Orthophosphate (R00425, EC 3.5.4.25). Catalysed by GTP cyclohydrolase II: ribA (KUA23_26660); 3,4-dihydroxy 2-butanone 4-phosphate synthase / GTP cyclohydrolase II: ribBA (KUA23_18735), ribBA (KUA23_26685).
2. 2,5-Diamino-6-(5-phospho-D-ribosylamino)pyrimidin-4(3H)-one <=> 5-Amino-6-(5'-phosphoribosylamino)uracil. 2,5-Diamino-6-(5-phospho-D-ribosylamino)pyrimidin-4(3H)-one + H2O <=> 5-Amino-6-(5'-phosphoribosylamino)uracil + Ammonia (R03459, EC 3.5.4.26). Catalysed by diaminohydroxyphosphoribosylaminopyrimidine deaminase / 5-amino-6-(5-phosphoribosylamino)uracil reductase: ribD (KUA23_26695).
3. 5-Amino-6-(5'-phosphoribosylamino)uracil <=> 5-Amino-6-(5'-phospho-D-ribitylamino)uracil. 5-Amino-6-(5'-phospho-D-ribitylamino)uracil + NADP+ <=> 5-Amino-6-(5'-phosphoribosylamino)uracil + NADPH + H+ (R03458, EC 1.1.1.193). Catalysed by diaminohydroxyphosphoribosylaminopyrimidine deaminase / 5-amino-6-(5-phosphoribosylamino)uracil reductase: ribD.
4. 5-Amino-6-(5'-phospho-D-ribitylamino)uracil <=> 5-Amino-6-(1-D-ribitylamino)uracil. Reaction R07280.
5. New starting compound: D-Ribulose 5-phosphate <=> L-3,4-Dihydroxybutan-2-one 4-phosphate. D-Ribulose 5-phosphate <=> L-3,4-Dihydroxybutan-2-one 4-phosphate + Formate (R07281, EC 4.1.99.12). Catalysed by 3,4-dihydroxy 2-butanone 4-phosphate synthase: ribB (KUA23_14605); 3,4-dihydroxy 2-butanone 4-phosphate synthase / GTP cyclohydrolase II: ribBA.
6. 5-Amino-6-(1-D-ribitylamino)uracil + L-3,4-Dihydroxybutan-2-one 4-phosphate <=> 6,7-Dimethyl-8-(D-ribityl)lumazine. Reaction R04457.
7. 6,7-Dimethyl-8-(D-ribityl)lumazine <=> Riboflavin. Reaction R00066.
8. Riboflavin <=> FMN. ATP + Riboflavin <=> ADP + FMN (R00549, EC 2.7.1.26). Catalysed by riboflavin kinase / FMN adenylyltransferase: ribF (KUA23_04055).
9. FMN <=> FAD. ATP + FMN <=> Diphosphate + FAD (R00161, EC 2.7.7.2). Catalysed by riboflavin kinase / FMN adenylyltransferase: ribF.

[Ornithine biosynthesis, glutamate => ornithine (module M00028, complete in this genome)]
1. L-Glutamate <=> N-Acetyl-L-glutamate. Acetyl-CoA + L-Glutamate <=> CoA + N-Acetyl-L-glutamate (R00259, EC 2.3.1.1). Catalysed by glutamate N-acetyltransferase / amino-acid N-acetyltransferase: argJ (KUA23_24205); amino-acid N-acetyltransferase: argA (KUA23_28685); N-acetylglutamate synthase: KUA23_17270.
2. N-Acetyl-L-glutamate <=> N-Acetyl-L-glutamate 5-phosphate. ATP + N-Acetyl-L-glutamate <=> ADP + N-Acetyl-L-glutamate 5-phosphate (R02649, EC 2.7.2.8). Catalysed by acetylglutamate kinase: argB (KUA23_29290).
3. N-Acetyl-L-glutamate 5-phosphate <=> N-Acetyl-L-glutamate 5-semialdehyde. N-Acetyl-L-glutamate 5-semialdehyde + Orthophosphate + NADP+ <=> N-Acetyl-L-glutamate 5-phosphate + NADPH + H+ (R03443, EC 1.2.1.38). Catalysed by N-acetyl-gamma-glutamyl-phosphate reductase: argC (KUA23_27125).
4. N-Acetyl-L-glutamate 5-semialdehyde <=> N-Acetylornithine. N-Acetylornithine + 2-Oxoglutarate <=> N-Acetyl-L-glutamate 5-semialdehyde + L-Glutamate (R02283, EC 2.6.1.11). Catalysed by acetylornithine/N-succinyldiaminopimelate aminotransferase: KUA23_08405, KUA23_27420.
5. N-Acetylornithine <=> L-Ornithine. N-Acetylornithine + H2O <=> Acetate + L-Ornithine (R00669, EC 3.5.1.16). Catalysed by acetylornithine deacetylase: argE (KUA23_17290), argE (KUA23_20705), argE (KUA23_28690). Alternatively: N-Acetylornithine + L-Glutamate <=> L-Ornithine + N-Acetyl-L-glutamate (R02282, EC 2.3.1.35). Catalysed by glutamate N-acetyltransferase / amino-acid N-acetyltransferase: argJ.
